1496.17442.PATRIC.KEGGprot.bhi (csbl/cdifficile_diet_interactions): Biotin metabolism
Organism: an organism or community that the file does not name
3 reactions and 4 genes.
The model file names no subsystems; reactions are grouped by the subsystem or pathway that their identifiers have in BiGG, VMH, KEGG or MetaCyc, so a group may be only a fragment of its pathway.
Gene identifiers with a prefix, such as sgl:SG1466, appear to be sequence matches in KEGG and can belong to other species.

1. 7,8-Diaminononanoate:carbon-dioxide cyclo-ligase (rxn27785_c), EC 6.3.3.3
   7-8-Diaminononanoate + ATP + CO2 -> Dethiobiotin + ADP + Phosphate + 3 H+  (cytosol)
   Genes: sgl:SG1466

2. Biotin:CoA ligase (AMP-forming) (rxn00792_c), EC 6.2.1.11, 6.3.4.10, 6.3.4.11
   BIOT + ATP -> Biotinyl-5-AMP + PPi  (cytosol)
   Genes: cdf:CD630_35580 or wci:WS105_0555 or hwc:Hqrw_3305

3. Biotinyl-5'-AMP:apo-[carboxylase] ligase (AMP-forming) (rxn06864_c), EC 6.3.4.10, 6.3.4.11, 6.3.4.15
   Apo-[carboxylase] + Biotinyl-5-AMP <-> AMP + 2 H+ + Holo-[carboxylase]  (cytosol)
   Genes: cdf:CD630_35580 or wci:WS105_0555 or hwc:Hqrw_3305